One subsystem of Path2Models BMID000000142640, a genome-scale metabolic model of Helicobacter pylori (strain 908): 1 reaction and 1 gene.
The model assigns no subsystems; reactions are grouped by the KEGG pathway of their KEGG reaction, so a group may be only a fragment of its pathway. Arrows are two-way because the pipeline did not curate directions.

reaction | equation | compartment | EC | gene rule | PMID
delta2-isopentenyl-diphosphate:tRNA isopentenyltransferase | Dimethylallyl diphosphate + polynucleotide <-> diphosphate(3-) + tRNA containing 6-isopentenyladenosine | intracellular | 2.5.1.75, 2.5.1.8 | hp908_1398 | -

Subsystem: Zeatin biosynthesis